One subsystem of filtered-Reactions.tbl (DriesClose/Validation-PaRMMoSaHN), a genome-scale metabolic model of an organism or community that the file does not name: 17 reactions and 2 genes.

reaction | equation | compartment | EC | gene rule | PMID
sn-Glycerol-3-phosphate:NAD+ 2-oxidoreductase | H+ + NADH + Glycerone-phosphate → NAD + Glycerol-3-phosphate | cytosol | 1.1.1.8 | MAHDIM_07610 | -
sn-Glycerol-3-phosphate:NADP+ 2-oxidoreductase | H+ + NADPH + Glycerone-phosphate → NADP + Glycerol-3-phosphate | cytosol | 1.1.1.94 | MAHDIM_07610 | -
CTP:phosphatidate cytidyltransferase | CTP + 1,2-diacyl-sn-glycerol 3-phosphate ⇌ PPi + H+ + CDP-diacylglycerol | cytosol | 2.7.7.41 | MAHDIM_12135 | -
CDP-diacylglycerol synthetase (n-C12:0) | CTP + 1,2-didodecanoyl-sn-glycerol 3-phosphate → PPi + H+ + CDP-1,2-didodecanoylglycerol | cytosol | 2.7.7.41 | MAHDIM_12135 | -
CDP-diacylglycerol synthetase (n-C14:0) | CTP + 1,2-ditetradecanoyl-sn-glycerol 3-phosphate → PPi + H+ + CDP-1,2-ditetradecanoylglycerol | cytosol | 2.7.7.41 | MAHDIM_12135 | -
CDP-diacylglycerol synthetase (n-C14:1) | CTP + 1,2-ditetradec-7-enoyl-sn-glycerol 3-phosphate → PPi + H+ + CDP-1,2-ditetradec-7-enoylglycerol | cytosol | 2.7.7.41 | MAHDIM_12135 | -
CDP-diacylglycerol synthetase (n-C16:0) | CTP + 1,2-dihexadecanoyl-sn-glycerol 3-phosphate → PPi + H+ + CDP-1,2-dihexadecanoylglycerol | cytosol | 2.7.7.41 | MAHDIM_12135 | -
CDP-diacylglycerol synthetase (n-C16:1) | CTP + 1,2-dihexadec-9-enoyl-sn-glycerol 3-phosphate → PPi + H+ + CDP-1,2-dihexadec-9-enoylglycerol | cytosol | 2.7.7.41 | MAHDIM_12135 | -
CDP-diacylglycerol synthetase (n-C18:0) | CTP + 1,2-dioctadecanoyl-sn-glycerol 3-phosphate → PPi + H+ + CDP-1,2-dioctadecanoylglycerol | cytosol | 2.7.7.41 | MAHDIM_12135 | -
CDP-diacylglycerol synthetase (n-C18:1) | CTP + 1,2-dioctadec-11-enoyl-sn-glycerol 3-phosphate → PPi + H+ + CDP-1,2-dioctadec-11-enoylglycerol | cytosol | 2.7.7.41 | MAHDIM_12135 | -
isoheptadecanoyl-phosphatidate cytidylyltransferase | CTP + 1,2-diisoheptadecanoyl-sn-glycerol 3-phosphate ⇌ PPi + H+ + CDP-1,2-diisoheptadecanoylglycerol | cytosol | 2.7.7.41 | MAHDIM_12135 | -
anteisoheptadecanoyl-phosphatidate cytidylyltransferase | CTP + 1,2-dianteisoheptadecanoyl-sn-glycerol 3-phosphate ⇌ PPi + H+ + CDP-1,2-dianteisoheptadecanoylglycerol | cytosol | 2.7.7.41 | MAHDIM_12135 | -
isotetradecanoyl-phosphatidate cytidylyltransferase | CTP + 1,2-diisotetradecanoyl-sn-glycerol 3-phosphate ⇌ PPi + H+ + CDP-1,2-diisotetradecanoylglycerol | cytosol | 2.7.7.41 | MAHDIM_12135 | -
isopentadecanoyl-phosphatidate cytidylyltransferase | CTP + 1,2-diisopentadecanoyl-sn-glycerol 3-phosphate ⇌ PPi + H+ + CDP-1,2-diisopentadecanoylglycerol | cytosol | 2.7.7.41 | MAHDIM_12135 | -
anteisopentadecanoyl-phosphatidate cytidylyltransferase | CTP + 1,2-dianteisopentadecanoyl-sn-glycerol 3-phosphate ⇌ PPi + H+ + CDP-1,2-dianteisopentadecanoylglycerol | cytosol | 2.7.7.41 | MAHDIM_12135 | -
isohexadecanoyl-phosphatidate cytidylyltransferase | CTP + 1,2-diisohexadecanoyl-sn-glycerol 3-phosphate ⇌ PPi + H+ + CDP-1,2-diisohexadecanoylglycerol | cytosol | 2.7.7.41 | MAHDIM_12135 | -
CDP-2-O-(3'-hydroxy)geranyl-3-O-geranyl-sn-glycerol synthase | CTP + 2-O-(3’-hydroxy)geranyl-3-O-geranyl-sn-glycerol → PPi + CDP-2-O-(3’-hydroxy)geranyl-3-O-geranyl-sn-glycerol | cytosol | 2.7.7.41 | MAHDIM_12135 | -

Subsystem: CDP-diacylglycerol biosynthesis III